One subsystem of AGORA2 Exiguobacterium nov ERR2221364, a genome-scale metabolic model of Exiguobacterium nov ERR2221364, version 2.01: 18 reactions and 6 genes.

reaction | equation | compartment | EC | gene rule | PMID
Chorismate pyruvate lyase | chorismate => 4-hydroxybenzoate + Pyruvate | cytosol | 4.1.3.40 | - | -
Hydroxybenzoate octaprenyltransferase | 4-hydroxybenzoate + all-trans-Octaprenyl diphosphate => 3-Octaprenyl-4-hydroxybenzoate + Diphosphate | cytosol | 2.5.1.39 | - | -
Octaprenyl-hydroxybenzoate decarboxylase | 3-Octaprenyl-4-hydroxybenzoate + H+ => 2-Octaprenylphenol + CO2 | cytosol | 4.1.1.- | - | -
2-Octaprenylphenol hydroxylase (anaerobic) | 2-Octaprenylphenol + 2 ATP + 3 H2O + NAD+ => 2-Octaprenyl-6-hydroxyphenol + 2 ADP + 3 H+ + NADH + 2 phosphate | cytosol | - | - | -
2-octaprenyl-6-hydroxyphenol methylase | 2-Octaprenyl-6-hydroxyphenol + S-Adenosyl-L-methionine => 2-Octaprenyl-6-methoxyphenol + S-Adenosyl-L-homocysteine + H+ | cytosol | 2.1.1.222, 2.1.1.64 | - | -
2-octaprenyl-6-methoxyphenol hydroxylase (anaerobic) | 2-Octaprenyl-6-methoxyphenol + 2 ATP + 3 H2O + NAD+ => 2-Octaprenyl-6-methoxy-1,4-benzoquinol + 2 ADP + 3 H+ + NADH + 2 phosphate | cytosol | 1.14.13.- | - | -
2-Octaprenyl-6-methoxy-benzoquinol methylase | 2-Octaprenyl-6-methoxy-1,4-benzoquinol + S-Adenosyl-L-methionine => 2-Octaprenyl-3-methyl-6-methoxy- 1,4-benzoquinol + S-Adenosyl-L-homocysteine + H+ | cytosol | 2.1.1.201 | - | -
2-Octaprenyl-3-methyl-6-methoxy-1,4-benzoquinol hydroxylase (anaerobic) | 2-Octaprenyl-3-methyl-6-methoxy- 1,4-benzoquinol + 2 ATP + 3 H2O + NAD+ => 2-Octaprenyl-3-methyl-5-hydroxy-6-methoxy-1,4-benzoquinol + 2 ADP + 3 H+ + NADH + 2 phosphate | cytosol | 1.14.13.- | - | -
3-Dimethylubiquinonol 3-methyltransferase | 2-Octaprenyl-3-methyl-5-hydroxy-6-methoxy-1,4-benzoquinol + S-Adenosyl-L-methionine => S-Adenosyl-L-homocysteine + H+ + Ubiquinol-8 | cytosol | 2.1.1.64 | - | -
isochorismate synthase | chorismate <=> Isochorismate | cytosol | 5.4.99.6 | ERR2221364.contigs.RAST.CDS.892 or ERR2221364.contigs.RAST.CDS.892 | -
2-succinyl-5-enolpyruvyl-6-hydroxy-3-cyclohexene-1-carboxylic-acid synthase | 2-Oxoglutarate + H+ + Isochorismate => 2-Succinyl-5-enolpyruvyl-6-hydroxy-3-cyclohexene-1-carboxylate + CO2 | cytosol | 2.2.1.9 | ERR2221364.contigs.RAST.CDS.891 | -
2-succinyl-6-hydroxy-2,4-cyclohexadiene-1-carboxylate synthase | 2-Succinyl-5-enolpyruvyl-6-hydroxy-3-cyclohexene-1-carboxylate => 2-Succinyl-6-hydroxy-2,4-cyclohexadiene-1-carboxylate + Pyruvate | cytosol | 4.2.99.20 | ERR2221364.contigs.RAST.CDS.890 | -
O-succinylbenzoate-CoA synthase | 2-Succinyl-6-hydroxy-2,4-cyclohexadiene-1-carboxylate => H2O + o-Succinylbenzoate | cytosol | 4.2.1.- | ERR2221364.contigs.RAST.CDS.887 | -
o-succinylbenzoate-CoA ligase | ATP + CoA + o-Succinylbenzoate => AMP + Diphosphate + O-Succinylbenzoyl-CoA | cytosol | 6.2.1.26 | ERR2221364.contigs.RAST.CDS.888 | -
1,4-dihydroxy-2-naphthoyl-CoA synthase | H+ + O-Succinylbenzoyl-CoA => 1,4-Dihydroxy-2-naphthoyl-CoA + H2O | cytosol | - | ERR2221364.contigs.RAST.CDS.889 | -
naphthoate synthase | O-Succinylbenzoyl-CoA => CoA + 1,4-Dihydroxy-2-naphthoate | cytosol | 4.1.3.36 | ERR2221364.contigs.RAST.CDS.889 | -
1,4-dihydroxy-2-naphthoate octaprenyltransferase | 1,4-Dihydroxy-2-naphthoate + H+ + all-trans-Octaprenyl diphosphate => 2-Demethylmenaquinol 8 + CO2 + Diphosphate | cytosol | 2.5.1.74 | - | -
S-adenosylmethione:2-demthylmenaquinole methyltransferase (menaquinone 8) | 2-Demethylmenaquinol 8 + S-Adenosyl-L-methionine => S-Adenosyl-L-homocysteine + H+ + Menaquinol 8 | cytosol | 2.1.1.163 | - | -

Genes: ERR2221364.contigs.RAST.CDS.889, ERR2221364.contigs.RAST.CDS.892, ERR2221364.contigs.RAST.CDS.891, ERR2221364.contigs.RAST.CDS.890, ERR2221364.contigs.RAST.CDS.888, ERR2221364.contigs.RAST.CDS.887

Subsystem: Ubiquinone and other terpenoid-quinone biosynthesis